Model Exported from COBRA Toolbox (hongzhonglu/yeast_GEM_multi_omics_analysis): Dipeptidases
Organism: Saccharomyces cerevisiae S288C
11 reactions and 1 gene.

- H2O + Ala-Gly <-> L-alanine + L-glycine in the cytoplasm. Vacuolar aminopeptidase 1 (EC 3.4.11.22) (Aminopeptidase yscI) (Leucine aminopeptidase IV) (LAPIV) (Lysosomal aminopeptidase III) (Polypeptidase) (Vacuolar aminopeptidase I), encoded by APE1 [YKL103C]. added after new annotation (PR #142)
- H2O + Ala-Leu <-> L-leucine + L-alanine in the cytoplasm. Vacuolar aminopeptidase 1 (EC 3.4.11.22) (Aminopeptidase yscI) (Leucine aminopeptidase IV) (LAPIV) (Lysosomal aminopeptidase III) (Polypeptidase) (Vacuolar aminopeptidase I), encoded by APE1 [YKL103C]. added after new annotation (PR #142)
- H2O + Gly-Met -> L-methionine + L-glycine in the cytoplasm. dipeptidase, no gene assigned.
- H2O + Ala-Asp -> L-aspartate + L-alanine in the cytoplasm. dipeptidase, no gene assigned.
- H2O + Ala-Glu -> L-glutamate + L-alanine in the cytoplasm. L-alanyl-gamma-L-glutamate peptidase, no gene assigned.
- H2O + Ala-Gln -> L-glutamine + L-alanine in the cytoplasm. cytosol nonspecific dipeptidase, no gene assigned.
- H2O + Ala-His -> L-histidine + L-alanine in the cytoplasm. Cytosol non-specific dipeptidase, no gene assigned.
- H2O + Ala-Thr -> L-alanine + L-threonine in the cytoplasm. Cytosol non-specific dipeptidase, no gene assigned.
- H2O + Gly-Asn -> L-asparagine + L-glycine in the cytoplasm. Cytosol non-specific dipeptidase, no gene assigned.
- H2O + Gly-Gln -> L-glutamine + L-glycine in the cytoplasm. Cytosol non-specific dipeptidase, no gene assigned.
- H2O + Gly-Glu -> L-glutamate + L-glycine in the cytoplasm. cytosol nonspecific dipeptidase, no gene assigned.